Nucleotide interconversion in Helicobacter pylori Hp H 5b
Subsystem of AGORA2 Helicobacter pylori Hp H 5b, a genome-scale metabolic model of Helicobacter pylori Hp H 5b, version 2.01. It holds 52 reactions and 28 genes.
Reactions are grouped by the subsystem they have in other AGORA2 strains.

reaction | equation | compartment | EC | gene rule | PMID
2,3-Cyclic UMP 3-nucleotidohydrolase | 2,3-cyclic UMP(1-) + H2O -> 3-UMP(2-) + H+ | cytoplasm | 3.1.4.16 | AYS03_RS00900 or WP_001228598.1 | -
2,3-Cyclic CMP 3-nucleotidohydrolase | 2,3-Cyclic CMP + H2O -> 3-cmp + H+ | cytoplasm | 3.1.4.16 | WP_001228598.1 or AYS03_RS00900 | -
2,3-Cyclic AMP 3-nucleotidohydrolase | 2,3-Cyclic AMP + H2O -> 3-AMP(2-) + H+ | cytoplasm | 3.1.4.16 | AYS03_RS00900 or WP_001228598.1 | -
2,3-Cyclic GMP 3-nucleotidohydrolase | 2,3-Cyclic GMP + H2O -> 3-GMP + H+ | cytoplasm | 3.1.4.16 | WP_001228598.1 or AYS03_RS00900 | -
Adenylate Kinase | AMP + ATP <-> 2 ADP | cytoplasm | 2.7.4.3 | 992092.3.691_17.peg | -
adenylate kinase (Inorganic triphosphate) | AMP + triphosphate(5-) <-> ADP + Diphosphate | cytoplasm | 2.7.4.3 | WP_000811254.1 or AYS03_RS03300 | -
Adentylate Kinase (GTP) | AMP + GTP <-> ADP + GDP | cytoplasm | 2.7.4.10, 2.7.4.4 | 992092.3.691_17.peg | -
Adenosine Kinase | Adenosine + ATP -> ADP + AMP + H+ | cytoplasm | 2.7.1.20, 2.7.1.74 | WP_000601307.1 or AYS03_RS05220 | -
3, 5-Bisphosphate Nucleotidase | H2O + adenosine 3,5-bismonophosphate(4-) -> AMP + phosphate | cytoplasm | 3.1.3.7, 3.1.3.97 | - | -
Cytidylate Kinase (CMP) | ATP + CMP <-> ADP + CDP | cytoplasm | 2.7.4.14, 2.7.4.25 | - | -
adenylate kinase (CTP) | AMP + CTP <-> ADP + CDP | cytoplasm | - | 992092.3.691_17.peg | -
Nucleoside-Diphosphate Kinase (ATP:CDP) | ATP + CDP <-> ADP + CTP | cytoplasm | 2.7.4.6 | AYS03_RS01335 or WP_000813735.1 | -
dCTP deaminase | CTP + H2O + H+ -> Ammonium + UTP | cytoplasm | 3.5.4.13 | WP_000523105.1 or AYS03_RS03855 | -
CTP Synthase (NH3) | ATP + Ammonium + UTP -> ADP + CTP + 2 H+ + phosphate | cytoplasm | 6.3.4.2 | AYS03_RS02065 | -
Nucleoside-Diphosphate Kinase (ATP:UDP) | ATP + UDP <-> ADP + UTP | cytoplasm | 2.7.4.6 | 992092.3.284_16.peg | -
Uridine triphosphate:AMP phosphotransferase | AMP + UTP <-> ADP + UDP | cytoplasm | 2.7.4.10 | 992092.3.691_17.peg | -
Ribonucleoside-Diphosphate Reductase (CDP) | CDP + Reduced thioredoxin -> dCDP + H2O + Oxidized thioredoxin | cytoplasm | 1.17.4.1 | AYS03_RS03805 or AYS03_RS04450 | -
adenylate kinase (dCTP) | AMP + dCTP <-> ADP + dCDP | cytoplasm | - | 992092.3.691_17.peg | -
Nucleoside-Diphosphate Kinase (ATP:dCDP) | ATP + dCDP <-> ADP + dCTP | cytoplasm | 2.7.4.6 | AYS03_RS01335 or WP_000813735.1 | -
dCTP deaminase | dCTP + H2O + H+ -> dUTP + Ammonium | cytoplasm | 3.5.4.13 | WP_000523105.1 or AYS03_RS03855 | -
adenylate kinase (dUTP) | AMP + dUTP <-> ADP + dUDP | cytoplasm | - | 992092.3.691_17.peg | -
Nucleoside-Diphosphate Kinase (ATP:dUDP) | ATP + dUDP <-> ADP + dUTP | cytoplasm | 2.7.4.6 | AYS03_RS01335 or WP_000813735.1 | -
ATP:dUMP Phosphotransferase | ATP + dUMP <-> ADP + dUDP | cytoplasm | 3.2.1.18 | AYS03_RS01960 or WP_001058030.1 or WP_000289045.1 | -
Deoxyguanylate Kinase (dGMP:ATP) | ATP + dGMP <-> ADP + dGDP | cytoplasm | 2.7.4.12, 2.7.4.13, 2.7.4.8 | AYS03_RS01960 or WP_001058030.1 or WP_001058030.1 or AYS03_RS01960 | -
adenylate kinase (dGTP) | AMP + dGTP <-> ADP + dGDP | cytoplasm | - | 992092.3.691_17.peg | -
Nucleoside-Diphosphate Kinase (ATP:dGDP) | ATP + dGDP <-> ADP + dGTP | cytoplasm | 2.7.4.6 | AYS03_RS01335 or WP_000813735.1 | -
Deoxyuridine Phosphorylase | Deoxyuridine + phosphate <-> 2-Deoxy-D-ribose 1-phosphate + uracil | cytoplasm | 2.4.2.1, 2.4.2.2, 2.4.2.3, 2.4.2.4 | AYS03_RS06265 or WP_000187735.1 or WP_000725446.1 | -
Nucleoside-Diphosphate Kinase (ATP:GDP) | ATP + GDP <-> ADP + GTP | cytoplasm | 2.7.4.6 | AYS03_RS01335 or WP_000813735.1 | -
Nucleoside-Diphosphate Kinase (ATP:DIDP) | ATP + dIDP <-> ADP + dITP(4-) | cytoplasm | 2.7.4.6 | WP_000813735.1 | -
Nucleoside-Diphosphate Kinase (ATP:IDP) | ATP + IDP(3-) <-> ADP + ITP(3-) | cytoplasm | 2.7.4.6 | AYS03_RS01335 or WP_000813735.1 | -
ATP:nucleoside-phosphate phosphotransferase | ATP + Nucleoside phosphate <-> ADP + Nucleoside diphosphate | cytoplasm | - | AYS03_RS01960 or WP_001058030.1 | -
guanosine-3,5-bis(diphosphate) 3-diphosphatase | H2O + Guanosine 3,5-bis(diphosphate) -> GDP + Diphosphate | cytoplasm | 3.1.7.2 | AYS03_RS04925 | -
Purine-Nucleoside Phosphorylase (Adenosine) | Adenosine + phosphate <-> Adenine + alpha-D-Ribose 1-phosphate | cytoplasm | 2.4.2.1 | AYS03_RS06265 or WP_000187735.1 or WP_000725446.1 | -
Purine-Nucleoside Phosphorylase (Xanthosine) | phosphate + xanthosine <-> alpha-D-Ribose 1-phosphate + Xanthine | cytoplasm | 2.4.2.-, 2.4.2.1 | AYS03_RS06265 or WP_000187735.1 or WP_000725446.1 | -
Ribonucleoside-Diphosphate Reductase (ADP) | ADP + Reduced thioredoxin -> dADP + H2O + Oxidized thioredoxin | cytoplasm | 1.17.4.1 | AYS03_RS03805 or AYS03_RS04450 | -
adenylate kinase (dATP) | AMP + dATP <-> ADP + dADP | cytoplasm | - | 992092.3.691_17.peg | -
guanylate kinase (GMPdATP) | dATP + GMP <-> dADP + GDP | cytoplasm | 2.7.4.8 | AYS03_RS01960 or WP_001058030.1 | -
Nucleoside-Diphosphate Kinase (ATP:dADP) | ATP + dADP <-> ADP + dATP | cytoplasm | 2.7.4.6 | AYS03_RS01335 or WP_000813735.1 | -
ATP:AMP Phosphotransferase Ec:2.7.4.11 | ATP + dAMP(2-) <-> ADP + dADP | cytoplasm | 2.7.4.11 | AYS03_RS03300 or WP_000811254.1 | -
Ribonucleoside-Diphosphate Reductase (GDP) | GDP + Reduced thioredoxin -> dGDP + H2O + Oxidized thioredoxin | cytoplasm | 1.17.4.1 | AYS03_RS03805 or AYS03_RS04450 | -
Ribonucleoside-Diphosphate Reductase (UDP) | Reduced thioredoxin + UDP -> dUDP + H2O + Oxidized thioredoxin | cytoplasm | 1.17.4.1 | AYS03_RS03805 or AYS03_RS04450 | -
Sulfate Adenylyltransferase | ATP + H+ + sulfate -> 5-adenylyl sulfate(2-) + Diphosphate | cytoplasm | 2.7.7.4 | 992092.3.1074_11.peg | -
Thymidylate Synthase | dUMP + 5,10-Methylenetetrahydrofolate -> 7,8-Dihydrofolate + dTMP | cytoplasm | 2.1.1.45 | - | -
DTMP Kinase | ATP + dTMP -> ADP + dTDP | cytoplasm | 2.7.4.12, 2.7.4.13, 2.7.4.9 | AYS03_RS07560 or WP_000289045.1 | -
adenylate kinase (dTTP) | AMP + dTTP <-> ADP + dTDP | cytoplasm | - | 992092.3.691_17.peg | -
Nucleoside-Diphosphate Kinase (ATP:dTDP) | ATP + dTDP <-> ADP + dTTP | cytoplasm | 2.7.4.6 | AYS03_RS01335 or WP_000813735.1 | -
UMP Kinase | ATP + UMP <-> ADP + UDP | cytoplasm | 2.7.4.14, 2.7.4.22, 2.7.4.4 | WP_000811254.1 or AYS03_RS03300 or WP_001058030.1 or AYS03_RS01960 | -
Adenylosuccinate Synthase | L-aspartate + GTP + IMP -> N6-(1,2-Dicarboxyethyl)-AMP + GDP + 2 H+ + phosphate | cytoplasm | 6.3.4.4 | 992092.3.345.peg | -
Guanylate Kinase (GMP:ATP) | ATP + GMP <-> ADP + GDP | cytoplasm | 2.7.4.8 | WP_001058030.1 or AYS03_RS01960 or WP_001058030.1 or AYS03_RS01960 | -
GMP Reductase | GMP + 2 H+ + NADPH -> IMP + NADP+ + Ammonium | cytoplasm | 1.7.1.7 | 992092.3.1115.peg | -
IMP Dehydrogenase | H2O + IMP + NAD+ -> H+ + NADH + Xanthosine 5-phosphate | cytoplasm | 1.1.1.205 | 992092.3.839_19.peg | -
GMP Synthase | ATP + L-glutamine + H2O + Xanthosine 5-phosphate -> AMP + L-glutamate + GMP + 2 H+ + Diphosphate | cytoplasm | 6.3.5.2 | 992092.3.1090_17.peg | -